One subsystem of Path2Models BMID000000141969, a genome-scale metabolic model of Neisseria meningitidis serogroup C (strain 053442): 16 reactions and 14 genes.
The model assigns no subsystems; reactions are grouped by the KEGG pathway of their KEGG reaction, so a group may be only a fragment of its pathway. Arrows are two-way because the pipeline did not curate directions.

1. S-adenosyl-L-methionine:3-polyprenylcatechol 1-O-methyltransferase, EC 2.1.1.222
   H(+) + S-adenosyl-L-homocysteine + 2-Polyprenyl-6-methoxyphenol ⇌ S-adenosyl-L-methionine + 2-Polyprenyl-6-hydroxyphenol  (intracellular)
   Genes: NMCC_0169

2. 2-polyprenylphenol,NADPH:oxygen oxidoreductase (6-hydroxylating)
   H2O + NADP(+) + 2-Polyprenyl-6-hydroxyphenol ⇌ H(+) + dioxygen + 2-Polyprenylphenol + NADPH  (intracellular)
   Genes: NMCC_0505

3. 4-hydroxy-3-polyprenylbenzoate carboxy-lyase, EC 4.1.1.-
   H(+) + 4-Hydroxy-3-polyprenylbenzoate ⇌ CO(2) + 2-Polyprenylphenol  (intracellular)
   Genes: NMCC_0273 or NMCC_1607

4. 3-octaprenyl-4-hydroxybenzoate carboxy-lyase, EC 4.1.1.-
   H(+) + 4-hydroxy-3-octaprenylbenzoate ⇌ CO(2) + 2-octaprenylphenol  (intracellular)
   Genes: NMCC_0273 or NMCC_1607 or MetaCyc_GJ7Z_1604_MONOMER

5. R04987, EC 1.14.13.-
   3-(all-trans-octaprenyl)benzene-1,2-diol + H2O + NADP(+) ⇌ H(+) + 2-octaprenylphenol + dioxygen + NADPH  (intracellular)
   Genes: NMCC_0505 or MetaCyc_GJ7Z_503_MONOMER

6. S-adenosyl-L-methionine:3-(all-trans-octaprenyl)benzene-1,2-diol 2-O-methyltransferase, EC 2.1.1.222, 2.1.1.64
   H(+) + 2-methoxy-6-(all-trans-octaprenyl)phenol + S-adenosyl-L-homocysteine ⇌ S-adenosyl-L-methionine + 3-(all-trans-octaprenyl)benzene-1,2-diol  (intracellular)
   Genes: NMCC_0169 or MetaCyc_GJ7Z_168_MONOMER

7. R08781, EC 2.1.1.114, 2.1.1.64
   S-adenosyl-L-homocysteine + Ubiquinone ⇌ S-adenosyl-L-methionine + 2-Polyprenyl-3-methyl-5-hydroxy-6-methoxy-1,4-benzoquinone  (intracellular)
   Genes: NMCC_0169

8. R05614, EC 2.1.1.64
   H(+) + S-adenosyl-L-homocysteine + Ubiquinone-8 ⇌ S-adenosyl-L-methionine + 5-hydroxy-6-methoxy-3-methyl-2-octaprenyl-1,4-benzoquinone  (intracellular)
   Genes: NMCC_0169

9. R06859, EC 2.1.1.163
   H(+) + Phylloquinone + S-adenosyl-L-homocysteine ⇌ S-adenosyl-L-methionine + demethylphylloquinone  (intracellular)
   Genes: NMCC_0707

10. S-adenosyl-L-methione:demethylmenaquinone methyltransferase, EC 2.1.1.163
   H(+) + S-adenosyl-L-homocysteine + Menaquinone ⇌ S-adenosyl-L-methionine + 2-Demethylmenaquinone  (intracellular)
   Genes: NMCC_0707

11. R08774, EC 2.1.1.201
   S-adenosyl-L-homocysteine + 2-Polyprenyl-3-methyl-6-methoxy-1,4-benzoquinone ⇌ S-adenosyl-L-methionine + 2-Polyprenyl-6-methoxy-1,4-benzoquinone  (intracellular)
   Genes: NMCC_0707

12. methyltransferase, EC 2.1.1.163, 2.1.1.201
   H(+) + S-adenosyl-L-homocysteine + 2-Octaprenyl-3-methyl-6-methoxy-1,4-benzoquinone ⇌ S-adenosyl-L-methionine + 6-methoxy-2-octaprenyl-1,4-benzoquinone  (intracellular)
   Genes: NMCC_0707

13. L-tyrosine:2-oxoglutarate aminotransferase, EC 2.6.1.1, 2.6.1.5, 2.6.1.57, 2.6.1.9
   2-oxoglutarate + L-tyrosine zwitterion ⇌ 3-(4-hydroxyphenyl)pyruvate + L-glutamate  (intracellular)
   Genes: NMCC_0481 or NMCC_1486 or NMCC_1591

14. chorismate pyruvate-lyase (4-hydroxybenzoate-forming), EC 4.1.3.40
   4-hydroxybenzoate + pyruvate ⇌ chorismate(2-)  (intracellular)
   Genes: NMCC_0694

15. Polyisopentenylpyrolinate:4-hydroxybenzoate nonaprenyltransferase, EC 2.5.1.-, 2.5.1.39
   H(+) + diphosphate(3-) + 4-Hydroxy-3-polyprenylbenzoate ⇌ 4-hydroxybenzoate + all-trans-Polyprenyl diphosphate  (intracellular)
   Genes: NMCC_0695

16. all-trans-octaprenyl-diphosphate:4-hydroxybenzoate 3-octaprenyltransferase, EC 2.5.1.-, 2.5.1.39
   4-hydroxybenzoate + all-trans-Octaprenyl diphosphate ⇌ diphosphate(3-) + 4-hydroxy-3-octaprenylbenzoate  (intracellular)
   Genes: NMCC_0695 or MetaCyc_GJ7Z_693_MONOMER

Genes: NMCC_0169, MetaCyc_GJ7Z_168_MONOMER, NMCC_0505, MetaCyc_GJ7Z_503_MONOMER, NMCC_0273, NMCC_1607, MetaCyc_GJ7Z_1604_MONOMER, NMCC_0694, NMCC_0695, MetaCyc_GJ7Z_693_MONOMER, NMCC_0707, NMCC_0481, NMCC_1486, NMCC_1591

Subsystem: Ubiquinone and other terpenoid-quinone biosynthesis